# Phospholipid Biosynthesis CL(16:1(9Z)/18:1(9Z)/14:0/14:0) (SMP0001586, PW001571)

Organism: Escherichia coli
Category: Metabolite Pathway / Metabolic

## Summary
Phospholipids are membrane components in E. coli. The major phospholipids of E. coli are phosphatidylethanolamine, phosphatidylglycerol, and cardiolipin. All phospholipids contain sn-glycerol-3-phosphate esterified with fatty acids at the sn-1 and sn-2 positions. The reaction starts from a glycerone phosphate (dihydroxyacetone phosphate) produced in glycolysis. The glycerone phosphate is transformed into an sn-glycerol 3-phosphate (glycerol 3 phosphate) by NADPH-driven glycerol-3-phosphate dehydrogenase. sn-Glycerol 3-phosphate is transformed to a 1-acyl-sn-glycerol 3-phosphate (lysophosphatidic acid). This can be achieved by an sn-glycerol-3-phosphate acyltransferase that interacts either with a long-chain acyl-CoA or with an acyl-[acp]. The 1-acyl-sn-glycerol 3-phosphate is transformed into a 1,2-diacyl-sn-glycerol 3-phosphate (phosphatidic acid) through a 1-acylglycerol-3-phosphate O-acyltransferase. This compound is then converted into a CPD-diacylglycerol through a CTP phosphatidate cytididyltransferase. CPD-diacylglycerol can be transformed either into an L-1-phosphatidylserine or an L-1-phosphatidylglycerol-phosphate through a phosphatidylserine synthase or a phosphatidylglycerophosphate synthase, respectively. The L-1-phosphatidylserine transforms into L-1-phosphatidylethanolamine through a phosphatidylserine decarboxylase. On the other hand, L-1-phosphatidylglycerol-phosphate gets transformed into an L-1-phosphatidyl-glycerol through a phosphatidylglycerophosphatase. These 2 products combine to produce a cardiolipin and an ethanolamine. The L-1 phosphatidyl-glycerol can also interact with cardiolipin synthase resulting in a glycerol and a cardiolipin.

## Reactions
1. Dihydroxyacetone phosphate + Hydrogen Ion + NADPH => NADP + Glycerol 3-phosphate; catalyst: glycerol-3-phosphate dehydrogenase (aerobic) (gpsA); EC 1.1.1.94
2. Acyl carrier protein (acpP) + Glycerol 3-phosphate => Acyl carrier protein (acpP) + LPA(18:1(9Z)/0:0); catalyst: Glycerol-3-phosphate acyltransferase (plsB)
3. LPA(18:1(9Z)/0:0) + Stearoyl-CoA => Coenzyme A + DG(19:1(9Z)/18:1(9Z)/0:0); catalyst: 1-acyl-sn-glycerol-3-phosphate acyltransferase (plsC)
4. Cytidine triphosphate + Hydrogen Ion + DG(19:1(9Z)/18:1(9Z)/0:0) => CDP-DG(19:1(9Z)/18:1(9Z)) + Pyrophosphate; catalyst: Phosphatidate cytidylyltransferase (cdsA)
5. CDP-DG(19:1(9Z)/18:1(9Z)) + Glycerol 3-phosphate => Cytidine monophosphate + Hydrogen Ion + PGP(18:1(9Z)/18:1(9Z)); catalyst: CDP-diacylglycerol--glycerol-3-phosphate 3-phosphatidyltransferase (pgsA)
6. CDP-DG(19:1(9Z)/18:1(9Z)) + L-Serine => Cytidine monophosphate + Hydrogen Ion + PS(19:iso/18:1(9Z)); catalyst: CDP-diacylglycerol--serine O-phosphatidyltransferase (pssA)
7. Acyl carrier protein (acpP) + LPA(18:1(9Z)/0:0) => Acyl carrier protein (acpP) + DG(19:1(9Z)/18:1(9Z)/0:0); catalyst: 1-acyl-sn-glycerol-3-phosphate acyltransferase (plsC)
8. Octadecenoyl-CoA (N-C18:1CoA) + Glycerol 3-phosphate => Coenzyme A + LPA(18:1(9Z)/0:0); catalyst: Glycerol-3-phosphate acyltransferase (plsB)
9. Water + PGP(14:0/14:0) => PG(14:0/14:0) + Phosphate; catalyst: phosphatidylglycerophosphatase (pgpB, pgpA)
10. PG(14:0/14:0) => Glycerol + CL(14:0/14:0/14:0/14:0); catalyst: cardiolipin synthase (clsB, clsA)
11. Hydrogen ion + PS(16:1(9Z)/18:1(9Z)) => Carbon dioxide + PE(16:1(9Z)/18:1(9Z)); catalyst: Phosphatidylserine decarboxylase proenzyme (psd)
12. PG(14:0/14:0) + PE(16:1(9Z)/18:1(9Z)) => Ethanolamine + CL(16:1(9Z)/18:1(9Z)/14:0/14:0); catalyst: cardiolipin synthase c (clsC)

## Linked pathways
glycolysis and pyruvate dehydrogenase (SMP00807)

## Proteins
1-acyl-sn-glycerol-3-phosphate acyltransferase (plsC, P26647); Cardiolipin synthase (clsA, P0A6H8); Glycerol-3-phosphate dehydrogenase [NAD(P)+] (gpsA, P0A6S7); Phosphatidylglycerophosphatase A (pgpA, P18200); CDP-diacylglycerol--serine O-phosphatidyltransferase (pssA, P23830); Putative cardiolipin synthase ybhO (clsB, P0AA84); Acyl carrier protein (acpP, P0A6A8); Glycerol-3-phosphate acyltransferase (plsB, P0A7A7); CDP-diacylglycerol--glycerol-3-phosphate 3-phosphatidyltransferase (pgsA, P0ABF8); cardiolipin synthase c (clsC, P75919); Phosphatidate cytidylyltransferase (cdsA, P0ABG1); Phosphatidylserine decarboxylase proenzyme (psd, P0A8K1); Phosphatidylglycerophosphatase B (pgpB, P0A924)

## Metabolites
CDP-DG(19:1(9Z)/18:1(9Z)); CL(14:0/14:0/14:0/14:0); CL(16:1(9Z)/18:1(9Z)/14:0/14:0); Carbon dioxide; Coenzyme A; Cytidine monophosphate; Cytidine triphosphate; DG(19:1(9Z)/18:1(9Z)/0:0); Dihydroxyacetone phosphate; Ethanolamine; Glycerol; Glycerol 3-phosphate; Hydrogen Ion; Hydrogen ion; L-Serine; LPA(18:1(9Z)/0:0); NADP; NADPH; Octadecenoyl-CoA (N-C18:1CoA); PE(16:1(9Z)/18:1(9Z)); PG(14:0/14:0); PGP(14:0/14:0); PGP(18:1(9Z)/18:1(9Z)); PS(16:1(9Z)/18:1(9Z)); PS(19:iso/18:1(9Z)); Phosphate; Pyrophosphate; Stearoyl-CoA; Water

## References
PMID 26443744, PMID 8041620, PMID 9278503, PMID 16738553, PMID 10074094, PMID 6251087, PMID 6997313, PMID 1557036, PMID 2995358, PMID 2002065, PMID 9205837, PMID 3042771, PMID 7610040, PMID 3003065, PMID 8195097, PMID 9097040, PMID 2846511, PMID 8940025